tropane alkaloids biosynthesis in Phenylobacterium zucineum
Subsystem of Phenylobacterium-zucineum (paromita98/RECONSTRUCTION-OF-GENOME-SCALE-METABOLIC-MODEL), a genome-scale metabolic model of Phenylobacterium zucineum. It holds 13 reactions and 3 genes.

reaction | equation | compartment | EC | gene rule | PMID
rxn00997_c0: Phenyllactate:NAD+ oxidoreductase | NAD + PLCT <-> H+ + NADH + Phenylpyruvate | cytosol | 1.1.1.110, 1.1.1.222 | - | -
rxn00493_c0: L-Phenylalanine:2-oxoglutarate aminotransferase | 2-Oxoglutarate + L-Phenylalanine <-> L-Glutamate + Phenylpyruvate | cytosol | 2.6.1.1, 2.6.1.57, 2.6.1.27 | NC_011144_1_1853966_1852809 or NC_011144_1_2597668_2598834 | -
rxn00527_c0: L-Tyrosine:2-oxoglutarate aminotransferase | 2-Oxoglutarate + L-Tyrosine <-> L-Glutamate + p-hydroxyphenylpyruvate | cytosol | 2.6.1.1 | NC_011144_1_1853966_1852809 or NC_011144_1_2597668_2598834 | -
rxn05108_c0: 2-keto-4-methylthiobutyrate transamination | L-Glutamate + 4-methylthio 2-oxobutyrate <-> 2-Oxoglutarate + L-Methionine | cytosol | 2.6.1.57 | NC_011144_1_1853966_1852809 | -
rxn02702_c0: L-Hyoscyamine,2-oxoglytarate:oxygen oxidoreductase ((6S)-hydroxylating) | O2 + 2-Oxoglutarate + Daturine -> CO2 + Succinate + (6S)-Hydroxyhyoscyamine | cytosol | 1.14.11.11 | NC_011144_1_287884_287204 | -
rxn15429_c0: L-Hyoscyamine,2-oxoglytarate:oxygen oxidoreductase ((6S)-hydroxylating) | O2 + 2-Oxoglutarate + Daturine -> CO2 + Succinate + Anisodamine | cytosol | 1.14.11.11 | NC_011144_1_287884_287204 | -
rxn02392_c0: 4-hydroxyphenyllactate:NAD+ oxidoreductase | NAD + HPL <-> H+ + NADH + p-hydroxyphenylpyruvate | cytosol | 1.1.1.110, 1.1.1.222 | - | -
rxn02393_c0: (R)-3-(4-hydroxyphenyl)lactate:NAD+ 2-oxidoreductase | NAD + (R)-3-(4-Hydroxyphenyl)lactate <-> H+ + NADH + p-hydroxyphenylpyruvate | cytosol | 1.1.1.110, 1.1.1.222 | - | -
rxn02394_c0: 4-Hydroxyphenyllactate:NADP+ oxidoreductase | NADP + HPL <-> H+ + NADPH + p-hydroxyphenylpyruvate | cytosol | 1.1.1.110, 1.1.1.222 | - | -
rxn02395_c0: (R)-3-(4-hydroxyphenyl)lactate:NADP+ 2-oxidoreductase | NADP + (R)-3-(4-Hydroxyphenyl)lactate <-> H+ + NADPH + p-hydroxyphenylpyruvate | cytosol | 1.1.1.110, 1.1.1.222 | - | -
rxn00998_c0: Phenyllactate:NADP+ oxidoreductase | NADP + PLCT <-> H+ + NADPH + Phenylpyruvate | cytosol | 1.1.1.110, 1.1.1.222 | - | -
rxn01270_c0: L-arogenate:2-oxoglutarate aminotransferase | Oxaloacetate + Pretyrosine <-> L-Aspartate + Prephenate | cytosol | 2.6.1.78 | NC_011144_1_1853966_1852809 or NC_011144_1_2597668_2598834 | -
rxn01447_c0: Indolelactate:NAD+ oxidoreductase | NAD + Indolelactate <-> H+ + NADH + Indolepyruvate | cytosol | 1.1.1.110, 1.1.1.222 | - | -

Genes: NC_011144_1_1853966_1852809, NC_011144_1_2597668_2598834, NC_011144_1_287884_287204